ecModel (SysBioChalmers/EnzymeConstrained_humanModels): Beta oxidation of even-chain fatty acids (mitochondrial) (part 1 of 2)
Organism: Homo sapiens
311 reactions and 12 genes.

1. (arm) (arm_HMR_3107)
   docosanoyl-CoA + FAD → pmet_HMR_3107  (mitochondria)
   Genes: ACADVL or ACADM or ACAD9

2. (No1) (HMR_3107No1)
   6.825e-06 prot_P49748 [extracellular] + pmet_HMR_3107 [mitochondria] → (2E)-docosenoyl-CoA [mitochondria] + FADH2 [mitochondria]
   Genes: ACADVL

3. (No1) (HMR_3108No1)
   (2E)-docosenoyl-CoA [mitochondria] + H2O [mitochondria] + 4.9017e-08 prot_P30084 [extracellular] + 4.9017e-08 prot_P40939 [extracellular] + 4.9017e-08 prot_Q08426 [extracellular] → 3-hydroxydocosanoyl-CoA [mitochondria]
   Genes: HADHA and EHHADH and ECHS1

4. (No1) (HMR_3109No1)
   3-hydroxydocosanoyl-CoA [mitochondria] + NAD+ [mitochondria] + 1.5288e-07 prot_P40939 [extracellular] + 1.5288e-07 prot_Q16836 [extracellular] + 1.5288e-07 prot_Q99714 [extracellular] → 3-oxodocosanoyl-CoA [mitochondria] + H+ [mitochondria] + NADH [mitochondria]
   Genes: HSD17B10 and HADHA and HADH

5. (No1) (HMR_3110No1)
   3-oxodocosanoyl-CoA [mitochondria] + CoA [mitochondria] + 1.8769e-05 prot_P40939 [extracellular] + 1.8769e-05 prot_P42765 [extracellular] + 1.8769e-05 prot_P55084 [extracellular] → acetyl-CoA [mitochondria] + eicosanoyl-CoA [mitochondria]
   Genes: HADHA and HADHB and ACAA2

6. (arm) (arm_HMR_3111)
   eicosanoyl-CoA + FAD → pmet_HMR_3111  (mitochondria)
   Genes: ACADVL or ACADM or ACAD9

7. (No1) (HMR_3111No1)
   6.825e-06 prot_P49748 [extracellular] + pmet_HMR_3111 [mitochondria] → (2E)-eicosenoyl-CoA [mitochondria] + FADH2 [mitochondria]
   Genes: ACADVL

8. (No1) (HMR_3112No1)
   (2E)-eicosenoyl-CoA [mitochondria] + H2O [mitochondria] + 4.9017e-08 prot_P30084 [extracellular] + 4.9017e-08 prot_P40939 [extracellular] + 4.9017e-08 prot_Q08426 [extracellular] → 3-hydroxyeicosanoyl-CoA [mitochondria]
   Genes: HADHA and EHHADH and ECHS1

9. (No1) (HMR_3113No1)
   3-hydroxyeicosanoyl-CoA [mitochondria] + NAD+ [mitochondria] + 1.5288e-07 prot_P40939 [extracellular] + 1.5288e-07 prot_Q16836 [extracellular] + 1.5288e-07 prot_Q99714 [extracellular] → 3-oxoeicosanoyl-CoA [mitochondria] + H+ [mitochondria] + NADH [mitochondria]
   Genes: HSD17B10 and HADHA and HADH

10. (No1) (HMR_3114No1)
   3-oxoeicosanoyl-CoA [mitochondria] + CoA [mitochondria] + 1.8769e-05 prot_P40939 [extracellular] + 1.8769e-05 prot_P42765 [extracellular] + 1.8769e-05 prot_P55084 [extracellular] → acetyl-CoA [mitochondria] + stearoyl-CoA [mitochondria]
   Genes: HADHA and HADHB and ACAA2

11. (arm) (arm_HMR_3115)
   FAD + stearoyl-CoA → pmet_HMR_3115  (mitochondria)
   Genes: ACADVL or ACADM or ACAD9

12. (No1) (HMR_3115No1)
   6.825e-06 prot_P49748 [extracellular] + pmet_HMR_3115 [mitochondria] → (2E)-octadecenoyl-CoA [mitochondria] + FADH2 [mitochondria]
   Genes: ACADVL

13. (No1) (HMR_3116No1)
   (2E)-octadecenoyl-CoA [mitochondria] + H2O [mitochondria] + 4.9017e-08 prot_P30084 [extracellular] + 4.9017e-08 prot_P40939 [extracellular] + 4.9017e-08 prot_Q08426 [extracellular] → 3-hydroxyoctadecanoyl-CoA [mitochondria]
   Genes: HADHA and EHHADH and ECHS1

14. (No1) (HMR_3117No1)
   3-hydroxyoctadecanoyl-CoA [mitochondria] + NAD+ [mitochondria] + 1.5288e-07 prot_P40939 [extracellular] + 1.5288e-07 prot_Q16836 [extracellular] + 1.5288e-07 prot_Q99714 [extracellular] → 3-oxooctadecanoyl-CoA [mitochondria] + H+ [mitochondria] + NADH [mitochondria]
   Genes: HSD17B10 and HADHA and HADH

15. (No1) (HMR_3118No1)
   3-oxooctadecanoyl-CoA [mitochondria] + CoA [mitochondria] + 1.8769e-05 prot_P40939 [extracellular] + 1.8769e-05 prot_P42765 [extracellular] + 1.8769e-05 prot_P55084 [extracellular] → acetyl-CoA [mitochondria] + palmitoyl-CoA [mitochondria]
   Genes: HADHA and HADHB and ACAA2

16. (arm) (arm_HMR_3121)
   FAD + palmitoyl-CoA → pmet_HMR_3121  (mitochondria)
   Genes: ACADVL or ACADM or ACAD9

17. (No1) (HMR_3121No1)
   0.00012801 prot_P49748 [extracellular] + pmet_HMR_3121 [mitochondria] → (2E)-hexadecenoyl-CoA [mitochondria] + FADH2 [mitochondria]
   Genes: ACADVL

18. (No1) (HMR_3122No1)
   (2E)-hexadecenoyl-CoA [mitochondria] + H2O [mitochondria] + 4.9017e-08 prot_P30084 [extracellular] + 4.9017e-08 prot_P40939 [extracellular] + 4.9017e-08 prot_Q08426 [extracellular] → (S)-3-hydroxyhexadecanoyl-CoA [mitochondria]
   Genes: HADHA and EHHADH and ECHS1

19. (No1) (HMR_3123No1)
   (S)-3-hydroxyhexadecanoyl-CoA [mitochondria] + NAD+ [mitochondria] + 1.5288e-07 prot_P40939 [extracellular] + 1.5288e-07 prot_Q16836 [extracellular] + 1.5288e-07 prot_Q99714 [extracellular] → 3-oxopalmitoyl-CoA [mitochondria] + H+ [mitochondria] + NADH [mitochondria]
   Genes: HSD17B10 and HADHA and HADH

20. (No1) (HMR_3125No1)
   3-oxopalmitoyl-CoA [mitochondria] + CoA [mitochondria] + 1.8769e-05 prot_P40939 [extracellular] + 1.8769e-05 prot_P42765 [extracellular] + 1.8769e-05 prot_P55084 [extracellular] → acetyl-CoA [mitochondria] + myristoyl-CoA [mitochondria]
   Genes: HADHA and HADHB and ACAA2

21. (arm) (arm_HMR_3128)
   FAD + myristoyl-CoA → pmet_HMR_3128  (mitochondria)
   Genes: ACADVL or ACADM or ACAD9

22. (No1) (HMR_3128No1)
   6.825e-06 prot_P49748 [extracellular] + pmet_HMR_3128 [mitochondria] → (2E)-tetradecenoyl-CoA [mitochondria] + FADH2 [mitochondria]
   Genes: ACADVL

23. (No1) (HMR_3129No1)
   (2E)-tetradecenoyl-CoA [mitochondria] + H2O [mitochondria] + 4.9017e-08 prot_P30084 [extracellular] + 4.9017e-08 prot_P40939 [extracellular] + 4.9017e-08 prot_Q08426 [extracellular] → (S)-3-hydroxytetradecanoyl-CoA [mitochondria]
   Genes: HADHA and EHHADH and ECHS1

24. (No1) (HMR_3130No1)
   (S)-3-hydroxytetradecanoyl-CoA [mitochondria] + NAD+ [mitochondria] + 1.5288e-07 prot_P40939 [extracellular] + 1.5288e-07 prot_Q16836 [extracellular] + 1.5288e-07 prot_Q99714 [extracellular] → 3-oxotetradecanoyl-CoA [mitochondria] + H+ [mitochondria] + NADH [mitochondria]
   Genes: HSD17B10 and HADHA and HADH

25. (No1) (HMR_3132No1)
   3-oxotetradecanoyl-CoA [mitochondria] + CoA [mitochondria] + 1.8769e-05 prot_P40939 [extracellular] + 1.8769e-05 prot_P42765 [extracellular] + 1.8769e-05 prot_P55084 [extracellular] → acetyl-CoA [mitochondria] + lauroyl-CoA [mitochondria]
   Genes: HADHA and HADHB and ACAA2

26. (arm) (arm_HMR_3135)
   FAD + lauroyl-CoA → pmet_HMR_3135  (mitochondria)
   Genes: ACADVL or ACADM or ACAD9

27. (No1) (HMR_3135No1)
   6.825e-06 prot_P49748 [extracellular] + pmet_HMR_3135 [mitochondria] → (2E)-dodecenoyl-CoA [mitochondria] + FADH2 [mitochondria]
   Genes: ACADVL

28. (No1) (HMR_3136No1)
   (2E)-dodecenoyl-CoA [mitochondria] + H2O [mitochondria] + 4.9017e-08 prot_P30084 [extracellular] + 4.9017e-08 prot_P40939 [extracellular] + 4.9017e-08 prot_Q08426 [extracellular] → (S)-3-hydroxydodecanoyl-CoA [mitochondria]
   Genes: HADHA and EHHADH and ECHS1

29. (No1) (HMR_3137No1)
   (S)-3-hydroxydodecanoyl-CoA [mitochondria] + NAD+ [mitochondria] + 1.5288e-07 prot_P40939 [extracellular] + 1.5288e-07 prot_Q16836 [extracellular] + 1.5288e-07 prot_Q99714 [extracellular] → 3-oxododecanoyl-CoA [mitochondria] + H+ [mitochondria] + NADH [mitochondria]
   Genes: HSD17B10 and HADHA and HADH

30. (No1) (HMR_3139No1)
   3-oxododecanoyl-CoA [mitochondria] + CoA [mitochondria] + 1.8769e-05 prot_P40939 [extracellular] + 1.8769e-05 prot_P42765 [extracellular] + 1.8769e-05 prot_P55084 [extracellular] → acetyl-CoA [mitochondria] + decanoyl-CoA [mitochondria]
   Genes: HADHA and HADHB and ACAA2

31. (arm) (arm_HMR_3142)
   decanoyl-CoA + FAD → pmet_HMR_3142  (mitochondria)
   Genes: ACADM or ACAD9

32. (No1) (HMR_3142No1)
   2.3742e-05 prot_P11310 [extracellular] + pmet_HMR_3142 [mitochondria] → (2E)-decenoyl-CoA [mitochondria] + FADH2 [mitochondria]
   Genes: ACADM

33. (No1) (HMR_3143No1)
   (2E)-decenoyl-CoA [mitochondria] + H2O [mitochondria] + 4.9017e-08 prot_P30084 [extracellular] + 4.9017e-08 prot_P40939 [extracellular] + 4.9017e-08 prot_Q08426 [extracellular] → (S)-hydroxydecanoyl-CoA [mitochondria]
   Genes: HADHA and EHHADH and ECHS1

34. (No1) (HMR_3144No1)
   (S)-hydroxydecanoyl-CoA [mitochondria] + NAD+ [mitochondria] + 1.5288e-07 prot_P40939 [extracellular] + 1.5288e-07 prot_Q16836 [extracellular] + 1.5288e-07 prot_Q99714 [extracellular] → 3-oxodecanoyl-CoA [mitochondria] + H+ [mitochondria] + NADH [mitochondria]
   Genes: HSD17B10 and HADHA and HADH

35. (No1) (HMR_3146No1)
   3-oxodecanoyl-CoA [mitochondria] + CoA [mitochondria] + 1.8769e-05 prot_P40939 [extracellular] + 1.8769e-05 prot_P42765 [extracellular] + 1.8769e-05 prot_P55084 [extracellular] → acetyl-CoA [mitochondria] + octanoyl-CoA [mitochondria]
   Genes: HADHA and HADHB and ACAA2

36. (arm) (arm_HMR_3149)
   FAD + octanoyl-CoA → pmet_HMR_3149  (mitochondria)
   Genes: ACADM or ACAD9

37. (No1) (HMR_3149No1)
   1.4468e-05 prot_P11310 [extracellular] + pmet_HMR_3149 [mitochondria] → (2E)-octenoyl-CoA [mitochondria] + FADH2 [mitochondria]
   Genes: ACADM

38. (No1) (HMR_3150No1)
   (2E)-octenoyl-CoA [mitochondria] + H2O [mitochondria] + 4.9017e-08 prot_P30084 [extracellular] + 4.9017e-08 prot_P40939 [extracellular] + 4.9017e-08 prot_Q08426 [extracellular] → (S)-hydroxyoctanoyl-CoA [mitochondria]
   Genes: HADHA and EHHADH and ECHS1

39. (No1) (HMR_3151No1)
   (S)-hydroxyoctanoyl-CoA [mitochondria] + NAD+ [mitochondria] + 1.5288e-07 prot_P40939 [extracellular] + 1.5288e-07 prot_Q16836 [extracellular] + 1.5288e-07 prot_Q99714 [extracellular] → 3-oxooctanoyl-CoA [mitochondria] + H+ [mitochondria] + NADH [mitochondria]
   Genes: HSD17B10 and HADHA and HADH

40. (No1) (HMR_3153No1)
   3-oxooctanoyl-CoA [mitochondria] + CoA [mitochondria] + 1.8769e-05 prot_P40939 [extracellular] + 1.8769e-05 prot_P42765 [extracellular] + 1.8769e-05 prot_P55084 [extracellular] → acetyl-CoA [mitochondria] + hexanoyl-CoA [mitochondria]
   Genes: HADHA and HADHB and ACAA2

41. (No1) (HMR_3156No1)
   FAD [mitochondria] + hexanoyl-CoA [mitochondria] + 1.6534e-05 prot_P45954 [extracellular] → (2E)-hexenoyl-CoA [mitochondria] + FADH2 [mitochondria]
   Genes: ACADSB

42. (No1) (HMR_3157No1)
   (2E)-hexenoyl-CoA [mitochondria] + H2O [mitochondria] + 4.9017e-08 prot_P30084 [extracellular] + 4.9017e-08 prot_P40939 [extracellular] + 4.9017e-08 prot_Q08426 [extracellular] → (S)-hydroxyhexanoyl-CoA [mitochondria]
   Genes: HADHA and EHHADH and ECHS1

43. (No1) (HMR_3158No1)
   (S)-hydroxyhexanoyl-CoA [mitochondria] + NAD+ [mitochondria] + 1.5288e-07 prot_P40939 [extracellular] + 1.5288e-07 prot_Q16836 [extracellular] + 1.5288e-07 prot_Q99714 [extracellular] → 3-oxohexanoyl-CoA [mitochondria] + H+ [mitochondria] + NADH [mitochondria]
   Genes: HSD17B10 and HADHA and HADH

44. (No1) (HMR_3160No1)
   3-oxohexanoyl-CoA [mitochondria] + CoA [mitochondria] + 1.8769e-05 prot_P40939 [extracellular] + 1.8769e-05 prot_P42765 [extracellular] + 1.8769e-05 prot_P55084 [extracellular] → acetyl-CoA [mitochondria] + butyryl-CoA [mitochondria]
   Genes: HADHA and HADHB and ACAA2

45. (No2) (HMR_3149No2)
   2.8637e-08 prot_Q9H845 [extracellular] + pmet_HMR_3149 [mitochondria] → (2E)-octenoyl-CoA [mitochondria] + FADH2 [mitochondria]
   Genes: ACAD9

46. (No2) (HMR_3142No2)
   2.8637e-08 prot_Q9H845 [extracellular] + pmet_HMR_3142 [mitochondria] → (2E)-decenoyl-CoA [mitochondria] + FADH2 [mitochondria]
   Genes: ACAD9

47. (No2) (HMR_3135No2)
   1.4468e-05 prot_P11310 [extracellular] + pmet_HMR_3135 [mitochondria] → (2E)-dodecenoyl-CoA [mitochondria] + FADH2 [mitochondria]
   Genes: ACADM

48. (No3) (HMR_3135No3)
   2.8637e-08 prot_Q9H845 [extracellular] + pmet_HMR_3135 [mitochondria] → (2E)-dodecenoyl-CoA [mitochondria] + FADH2 [mitochondria]
   Genes: ACAD9

49. (No2) (HMR_3128No2)
   1.4468e-05 prot_P11310 [extracellular] + pmet_HMR_3128 [mitochondria] → (2E)-tetradecenoyl-CoA [mitochondria] + FADH2 [mitochondria]
   Genes: ACADM

50. (No3) (HMR_3128No3)
   2.8637e-08 prot_Q9H845 [extracellular] + pmet_HMR_3128 [mitochondria] → (2E)-tetradecenoyl-CoA [mitochondria] + FADH2 [mitochondria]
   Genes: ACAD9

51. (No2) (HMR_3121No2)
   1.4468e-05 prot_P11310 [extracellular] + pmet_HMR_3121 [mitochondria] → (2E)-hexadecenoyl-CoA [mitochondria] + FADH2 [mitochondria]
   Genes: ACADM

52. (No3) (HMR_3121No3)
   2.8637e-08 prot_Q9H845 [extracellular] + pmet_HMR_3121 [mitochondria] → (2E)-hexadecenoyl-CoA [mitochondria] + FADH2 [mitochondria]
   Genes: ACAD9

53. (No2) (HMR_3115No2)
   1.4468e-05 prot_P11310 [extracellular] + pmet_HMR_3115 [mitochondria] → (2E)-octadecenoyl-CoA [mitochondria] + FADH2 [mitochondria]
   Genes: ACADM

54. (No3) (HMR_3115No3)
   2.8637e-08 prot_Q9H845 [extracellular] + pmet_HMR_3115 [mitochondria] → (2E)-octadecenoyl-CoA [mitochondria] + FADH2 [mitochondria]
   Genes: ACAD9

55. (No2) (HMR_3111No2)
   1.4468e-05 prot_P11310 [extracellular] + pmet_HMR_3111 [mitochondria] → (2E)-eicosenoyl-CoA [mitochondria] + FADH2 [mitochondria]
   Genes: ACADM

56. (No3) (HMR_3111No3)
   2.8637e-08 prot_Q9H845 [extracellular] + pmet_HMR_3111 [mitochondria] → (2E)-eicosenoyl-CoA [mitochondria] + FADH2 [mitochondria]
   Genes: ACAD9

57. (No2) (HMR_3107No2)
   1.4468e-05 prot_P11310 [extracellular] + pmet_HMR_3107 [mitochondria] → (2E)-docosenoyl-CoA [mitochondria] + FADH2 [mitochondria]
   Genes: ACADM

58. (No3) (HMR_3107No3)
   2.8637e-08 prot_Q9H845 [extracellular] + pmet_HMR_3107 [mitochondria] → (2E)-docosenoyl-CoA [mitochondria] + FADH2 [mitochondria]
   Genes: ACAD9

59. (arm) (arm_HMR_3398)
   (9E)-tetradecenoyl-CoA + 6 CoA + 5 FAD + 6 H2O + 6 NAD+ → pmet_HMR_3398  (mitochondria)
   Genes: ACAA1 or HSD17B10 or ACADVL or HADHA or ACADM or ECHS1 or HADHB or HADH or ACAA2 or ACAD9

60. (No1) (HMR_3398No1)
   1.8769e-05 prot_P09110 [extracellular] + pmet_HMR_3398 [mitochondria] → 7 acetyl-CoA [mitochondria] + 5 FADH2 [mitochondria] + 6 H+ [mitochondria] + 6 NADH [mitochondria]
   Genes: ACAA1

61. (No2) (HMR_3398No2)
   9.1726e-07 prot_Q99714 [extracellular] + pmet_HMR_3398 [mitochondria] → 7 acetyl-CoA [mitochondria] + 5 FADH2 [mitochondria] + 6 H+ [mitochondria] + 6 NADH [mitochondria]
   Genes: HSD17B10

62. (No3) (HMR_3398No3)
   6.825e-06 prot_P49748 [extracellular] + pmet_HMR_3398 [mitochondria] → 7 acetyl-CoA [mitochondria] + 5 FADH2 [mitochondria] + 6 H+ [mitochondria] + 6 NADH [mitochondria]
   Genes: ACADVL

63. (No4) (HMR_3398No4)
   2.3837e-06 prot_P40939 [extracellular] + pmet_HMR_3398 [mitochondria] → 7 acetyl-CoA [mitochondria] + 5 FADH2 [mitochondria] + 6 H+ [mitochondria] + 6 NADH [mitochondria]
   Genes: HADHA

64. (No5) (HMR_3398No5)
   1.4468e-05 prot_P11310 [extracellular] + pmet_HMR_3398 [mitochondria] → 7 acetyl-CoA [mitochondria] + 5 FADH2 [mitochondria] + 6 H+ [mitochondria] + 6 NADH [mitochondria]
   Genes: ACADM

65. (No6) (HMR_3398No6)
   4.9017e-08 prot_P30084 [extracellular] + pmet_HMR_3398 [mitochondria] → 7 acetyl-CoA [mitochondria] + 5 FADH2 [mitochondria] + 6 H+ [mitochondria] + 6 NADH [mitochondria]
   Genes: ECHS1

66. (No7) (HMR_3398No7)
   1.8769e-05 prot_P55084 [extracellular] + pmet_HMR_3398 [mitochondria] → 7 acetyl-CoA [mitochondria] + 5 FADH2 [mitochondria] + 6 H+ [mitochondria] + 6 NADH [mitochondria]
   Genes: HADHB

67. (No8) (HMR_3398No8)
   9.1726e-07 prot_Q16836 [extracellular] + pmet_HMR_3398 [mitochondria] → 7 acetyl-CoA [mitochondria] + 5 FADH2 [mitochondria] + 6 H+ [mitochondria] + 6 NADH [mitochondria]
   Genes: HADH

68. (No9) (HMR_3398No9)
   1.8769e-05 prot_P42765 [extracellular] + pmet_HMR_3398 [mitochondria] → 7 acetyl-CoA [mitochondria] + 5 FADH2 [mitochondria] + 6 H+ [mitochondria] + 6 NADH [mitochondria]
   Genes: ACAA2

69. (No10) (HMR_3398No10)
   2.8637e-08 prot_Q9H845 [extracellular] + pmet_HMR_3398 [mitochondria] → 7 acetyl-CoA [mitochondria] + 5 FADH2 [mitochondria] + 6 H+ [mitochondria] + 6 NADH [mitochondria]
   Genes: ACAD9

70. (arm) (arm_HMR_3406)
   (13Z)-octadecenoyl-CoA + 8 CoA + 7 FAD + 8 H2O + 8 NAD+ → pmet_HMR_3406  (mitochondria)
   Genes: ACAA1 or HSD17B10 or ACADVL or HADHA or ACADM or ECHS1 or HADHB or HADH or ACAA2 or ACAD9

71. (No1) (HMR_3406No1)
   1.8769e-05 prot_P09110 [extracellular] + pmet_HMR_3406 [mitochondria] → 9 acetyl-CoA [mitochondria] + 7 FADH2 [mitochondria] + 8 H+ [mitochondria] + 8 NADH [mitochondria]
   Genes: ACAA1

72. (No2) (HMR_3406No2)
   1.223e-06 prot_Q99714 [extracellular] + pmet_HMR_3406 [mitochondria] → 9 acetyl-CoA [mitochondria] + 7 FADH2 [mitochondria] + 8 H+ [mitochondria] + 8 NADH [mitochondria]
   Genes: HSD17B10

73. (No3) (HMR_3406No3)
   6.825e-06 prot_P49748 [extracellular] + pmet_HMR_3406 [mitochondria] → 9 acetyl-CoA [mitochondria] + 7 FADH2 [mitochondria] + 8 H+ [mitochondria] + 8 NADH [mitochondria]
   Genes: ACADVL

74. (No4) (HMR_3406No4)
   2.3837e-06 prot_P40939 [extracellular] + pmet_HMR_3406 [mitochondria] → 9 acetyl-CoA [mitochondria] + 7 FADH2 [mitochondria] + 8 H+ [mitochondria] + 8 NADH [mitochondria]
   Genes: HADHA

75. (No5) (HMR_3406No5)
   1.4468e-05 prot_P11310 [extracellular] + pmet_HMR_3406 [mitochondria] → 9 acetyl-CoA [mitochondria] + 7 FADH2 [mitochondria] + 8 H+ [mitochondria] + 8 NADH [mitochondria]
   Genes: ACADM

76. (No6) (HMR_3406No6)
   4.9017e-08 prot_P30084 [extracellular] + pmet_HMR_3406 [mitochondria] → 9 acetyl-CoA [mitochondria] + 7 FADH2 [mitochondria] + 8 H+ [mitochondria] + 8 NADH [mitochondria]
   Genes: ECHS1

77. (No7) (HMR_3406No7)
   1.8769e-05 prot_P55084 [extracellular] + pmet_HMR_3406 [mitochondria] → 9 acetyl-CoA [mitochondria] + 7 FADH2 [mitochondria] + 8 H+ [mitochondria] + 8 NADH [mitochondria]
   Genes: HADHB

78. (No8) (HMR_3406No8)
   1.223e-06 prot_Q16836 [extracellular] + pmet_HMR_3406 [mitochondria] → 9 acetyl-CoA [mitochondria] + 7 FADH2 [mitochondria] + 8 H+ [mitochondria] + 8 NADH [mitochondria]
   Genes: HADH

79. (No9) (HMR_3406No9)
   1.8769e-05 prot_P42765 [extracellular] + pmet_HMR_3406 [mitochondria] → 9 acetyl-CoA [mitochondria] + 7 FADH2 [mitochondria] + 8 H+ [mitochondria] + 8 NADH [mitochondria]
   Genes: ACAA2

80. (No10) (HMR_3406No10)
   2.8637e-08 prot_Q9H845 [extracellular] + pmet_HMR_3406 [mitochondria] → 9 acetyl-CoA [mitochondria] + 7 FADH2 [mitochondria] + 8 H+ [mitochondria] + 8 NADH [mitochondria]
   Genes: ACAD9

81. (arm) (arm_HMR_3407)
   (9E)-octadecenoyl-CoA + 8 CoA + 7 FAD + 8 H2O + 8 NAD+ → pmet_HMR_3407  (mitochondria)
   Genes: ACAA1 or HSD17B10 or ACADVL or HADHA or ACADM or ECHS1 or HADHB or HADH or ACAA2 or ACAD9

82. (No1) (HMR_3407No1)
   1.8769e-05 prot_P09110 [extracellular] + pmet_HMR_3407 [mitochondria] → 9 acetyl-CoA [mitochondria] + 7 FADH2 [mitochondria] + 8 H+ [mitochondria] + 8 NADH [mitochondria]
   Genes: ACAA1

83. (No2) (HMR_3407No2)
   1.223e-06 prot_Q99714 [extracellular] + pmet_HMR_3407 [mitochondria] → 9 acetyl-CoA [mitochondria] + 7 FADH2 [mitochondria] + 8 H+ [mitochondria] + 8 NADH [mitochondria]
   Genes: HSD17B10

84. (No3) (HMR_3407No3)
   6.825e-06 prot_P49748 [extracellular] + pmet_HMR_3407 [mitochondria] → 9 acetyl-CoA [mitochondria] + 7 FADH2 [mitochondria] + 8 H+ [mitochondria] + 8 NADH [mitochondria]
   Genes: ACADVL

85. (No4) (HMR_3407No4)
   2.3837e-06 prot_P40939 [extracellular] + pmet_HMR_3407 [mitochondria] → 9 acetyl-CoA [mitochondria] + 7 FADH2 [mitochondria] + 8 H+ [mitochondria] + 8 NADH [mitochondria]
   Genes: HADHA

86. (No5) (HMR_3407No5)
   1.4468e-05 prot_P11310 [extracellular] + pmet_HMR_3407 [mitochondria] → 9 acetyl-CoA [mitochondria] + 7 FADH2 [mitochondria] + 8 H+ [mitochondria] + 8 NADH [mitochondria]
   Genes: ACADM

87. (No6) (HMR_3407No6)
   4.9017e-08 prot_P30084 [extracellular] + pmet_HMR_3407 [mitochondria] → 9 acetyl-CoA [mitochondria] + 7 FADH2 [mitochondria] + 8 H+ [mitochondria] + 8 NADH [mitochondria]
   Genes: ECHS1

88. (No7) (HMR_3407No7)
   1.8769e-05 prot_P55084 [extracellular] + pmet_HMR_3407 [mitochondria] → 9 acetyl-CoA [mitochondria] + 7 FADH2 [mitochondria] + 8 H+ [mitochondria] + 8 NADH [mitochondria]
   Genes: HADHB

89. (No8) (HMR_3407No8)
   1.223e-06 prot_Q16836 [extracellular] + pmet_HMR_3407 [mitochondria] → 9 acetyl-CoA [mitochondria] + 7 FADH2 [mitochondria] + 8 H+ [mitochondria] + 8 NADH [mitochondria]
   Genes: HADH

90. (No9) (HMR_3407No9)
   1.8769e-05 prot_P42765 [extracellular] + pmet_HMR_3407 [mitochondria] → 9 acetyl-CoA [mitochondria] + 7 FADH2 [mitochondria] + 8 H+ [mitochondria] + 8 NADH [mitochondria]
   Genes: ACAA2

91. (No10) (HMR_3407No10)
   2.8637e-08 prot_Q9H845 [extracellular] + pmet_HMR_3407 [mitochondria] → 9 acetyl-CoA [mitochondria] + 7 FADH2 [mitochondria] + 8 H+ [mitochondria] + 8 NADH [mitochondria]
   Genes: ACAD9

92. (arm) (arm_HMR_3408)
   (7Z)-octadecenoyl-CoA + 8 CoA + 7 FAD + 8 H2O + 8 NAD+ → pmet_HMR_3408  (mitochondria)
   Genes: ACAA1 or HSD17B10 or ACADVL or HADHA or ACADM or ECHS1 or HADHB or HADH or ACAA2 or ACAD9

93. (No1) (HMR_3408No1)
   1.8769e-05 prot_P09110 [extracellular] + pmet_HMR_3408 [mitochondria] → 9 acetyl-CoA [mitochondria] + 7 FADH2 [mitochondria] + 8 H+ [mitochondria] + 8 NADH [mitochondria]
   Genes: ACAA1

94. (No2) (HMR_3408No2)
   1.223e-06 prot_Q99714 [extracellular] + pmet_HMR_3408 [mitochondria] → 9 acetyl-CoA [mitochondria] + 7 FADH2 [mitochondria] + 8 H+ [mitochondria] + 8 NADH [mitochondria]
   Genes: HSD17B10

95. (No3) (HMR_3408No3)
   6.825e-06 prot_P49748 [extracellular] + pmet_HMR_3408 [mitochondria] → 9 acetyl-CoA [mitochondria] + 7 FADH2 [mitochondria] + 8 H+ [mitochondria] + 8 NADH [mitochondria]
   Genes: ACADVL

96. (No4) (HMR_3408No4)
   2.3837e-06 prot_P40939 [extracellular] + pmet_HMR_3408 [mitochondria] → 9 acetyl-CoA [mitochondria] + 7 FADH2 [mitochondria] + 8 H+ [mitochondria] + 8 NADH [mitochondria]
   Genes: HADHA

97. (No5) (HMR_3408No5)
   1.4468e-05 prot_P11310 [extracellular] + pmet_HMR_3408 [mitochondria] → 9 acetyl-CoA [mitochondria] + 7 FADH2 [mitochondria] + 8 H+ [mitochondria] + 8 NADH [mitochondria]
   Genes: ACADM

98. (No6) (HMR_3408No6)
   4.9017e-08 prot_P30084 [extracellular] + pmet_HMR_3408 [mitochondria] → 9 acetyl-CoA [mitochondria] + 7 FADH2 [mitochondria] + 8 H+ [mitochondria] + 8 NADH [mitochondria]
   Genes: ECHS1

99. (No7) (HMR_3408No7)
   1.8769e-05 prot_P55084 [extracellular] + pmet_HMR_3408 [mitochondria] → 9 acetyl-CoA [mitochondria] + 7 FADH2 [mitochondria] + 8 H+ [mitochondria] + 8 NADH [mitochondria]
   Genes: HADHB

100. (No8) (HMR_3408No8)
   1.223e-06 prot_Q16836 [extracellular] + pmet_HMR_3408 [mitochondria] → 9 acetyl-CoA [mitochondria] + 7 FADH2 [mitochondria] + 8 H+ [mitochondria] + 8 NADH [mitochondria]
   Genes: HADH

101. (No9) (HMR_3408No9)
   1.8769e-05 prot_P42765 [extracellular] + pmet_HMR_3408 [mitochondria] → 9 acetyl-CoA [mitochondria] + 7 FADH2 [mitochondria] + 8 H+ [mitochondria] + 8 NADH [mitochondria]
   Genes: ACAA2

102. (No10) (HMR_3408No10)
   2.8637e-08 prot_Q9H845 [extracellular] + pmet_HMR_3408 [mitochondria] → 9 acetyl-CoA [mitochondria] + 7 FADH2 [mitochondria] + 8 H+ [mitochondria] + 8 NADH [mitochondria]
   Genes: ACAD9

103. (arm) (arm_HMR_3409)
   (6Z,9Z)-octadecadienoyl-CoA + 8 CoA + 6 FAD + 8 H2O + 8 NAD+ → pmet_HMR_3409  (mitochondria)
   Genes: ACAA1 or HSD17B10 or ACADVL or HADHA or ACADM or ECHS1 or HADHB or HADH or ACAA2 or ACAD9

104. (No1) (HMR_3409No1)
   1.8769e-05 prot_P09110 [extracellular] + pmet_HMR_3409 [mitochondria] → 9 acetyl-CoA [mitochondria] + 6 FADH2 [mitochondria] + 8 H+ [mitochondria] + 8 NADH [mitochondria]
   Genes: ACAA1

105. (No2) (HMR_3409No2)
   1.223e-06 prot_Q99714 [extracellular] + pmet_HMR_3409 [mitochondria] → 9 acetyl-CoA [mitochondria] + 6 FADH2 [mitochondria] + 8 H+ [mitochondria] + 8 NADH [mitochondria]
   Genes: HSD17B10

106. (No3) (HMR_3409No3)
   6.825e-06 prot_P49748 [extracellular] + pmet_HMR_3409 [mitochondria] → 9 acetyl-CoA [mitochondria] + 6 FADH2 [mitochondria] + 8 H+ [mitochondria] + 8 NADH [mitochondria]
   Genes: ACADVL

107. (No4) (HMR_3409No4)
   2.3837e-06 prot_P40939 [extracellular] + pmet_HMR_3409 [mitochondria] → 9 acetyl-CoA [mitochondria] + 6 FADH2 [mitochondria] + 8 H+ [mitochondria] + 8 NADH [mitochondria]
   Genes: HADHA

108. (No5) (HMR_3409No5)
   1.4468e-05 prot_P11310 [extracellular] + pmet_HMR_3409 [mitochondria] → 9 acetyl-CoA [mitochondria] + 6 FADH2 [mitochondria] + 8 H+ [mitochondria] + 8 NADH [mitochondria]
   Genes: ACADM

109. (No6) (HMR_3409No6)
   4.9017e-08 prot_P30084 [extracellular] + pmet_HMR_3409 [mitochondria] → 9 acetyl-CoA [mitochondria] + 6 FADH2 [mitochondria] + 8 H+ [mitochondria] + 8 NADH [mitochondria]
   Genes: ECHS1

110. (No7) (HMR_3409No7)
   1.8769e-05 prot_P55084 [extracellular] + pmet_HMR_3409 [mitochondria] → 9 acetyl-CoA [mitochondria] + 6 FADH2 [mitochondria] + 8 H+ [mitochondria] + 8 NADH [mitochondria]
   Genes: HADHB

111. (No8) (HMR_3409No8)
   1.223e-06 prot_Q16836 [extracellular] + pmet_HMR_3409 [mitochondria] → 9 acetyl-CoA [mitochondria] + 6 FADH2 [mitochondria] + 8 H+ [mitochondria] + 8 NADH [mitochondria]
   Genes: HADH

112. (No9) (HMR_3409No9)
   1.8769e-05 prot_P42765 [extracellular] + pmet_HMR_3409 [mitochondria] → 9 acetyl-CoA [mitochondria] + 6 FADH2 [mitochondria] + 8 H+ [mitochondria] + 8 NADH [mitochondria]
   Genes: ACAA2

113. (No10) (HMR_3409No10)
   2.8637e-08 prot_Q9H845 [extracellular] + pmet_HMR_3409 [mitochondria] → 9 acetyl-CoA [mitochondria] + 6 FADH2 [mitochondria] + 8 H+ [mitochondria] + 8 NADH [mitochondria]
   Genes: ACAD9

114. (arm) (arm_HMR_3411)
   9-eicosenoyl-CoA + 9 CoA + 8 FAD + 9 H2O + 9 NAD+ → pmet_HMR_3411  (mitochondria)
   Genes: ACAA1 or HSD17B10 or ACADVL or HADHA or ACADM or ECHS1 or HADHB or HADH or ACAA2 or ACAD9

115. (No1) (HMR_3411No1)
   1.8769e-05 prot_P09110 [extracellular] + pmet_HMR_3411 [mitochondria] → 10 acetyl-CoA [mitochondria] + 8 FADH2 [mitochondria] + 9 H+ [mitochondria] + 9 NADH [mitochondria]
   Genes: ACAA1

116. (No2) (HMR_3411No2)
   1.3759e-06 prot_Q99714 [extracellular] + pmet_HMR_3411 [mitochondria] → 10 acetyl-CoA [mitochondria] + 8 FADH2 [mitochondria] + 9 H+ [mitochondria] + 9 NADH [mitochondria]
   Genes: HSD17B10

117. (No3) (HMR_3411No3)
   6.825e-06 prot_P49748 [extracellular] + pmet_HMR_3411 [mitochondria] → 10 acetyl-CoA [mitochondria] + 8 FADH2 [mitochondria] + 9 H+ [mitochondria] + 9 NADH [mitochondria]
   Genes: ACADVL

118. (No4) (HMR_3411No4)
   2.3837e-06 prot_P40939 [extracellular] + pmet_HMR_3411 [mitochondria] → 10 acetyl-CoA [mitochondria] + 8 FADH2 [mitochondria] + 9 H+ [mitochondria] + 9 NADH [mitochondria]
   Genes: HADHA

119. (No5) (HMR_3411No5)
   1.4468e-05 prot_P11310 [extracellular] + pmet_HMR_3411 [mitochondria] → 10 acetyl-CoA [mitochondria] + 8 FADH2 [mitochondria] + 9 H+ [mitochondria] + 9 NADH [mitochondria]
   Genes: ACADM

120. (No6) (HMR_3411No6)
   4.9017e-08 prot_P30084 [extracellular] + pmet_HMR_3411 [mitochondria] → 10 acetyl-CoA [mitochondria] + 8 FADH2 [mitochondria] + 9 H+ [mitochondria] + 9 NADH [mitochondria]
   Genes: ECHS1

121. (No7) (HMR_3411No7)
   1.8769e-05 prot_P55084 [extracellular] + pmet_HMR_3411 [mitochondria] → 10 acetyl-CoA [mitochondria] + 8 FADH2 [mitochondria] + 9 H+ [mitochondria] + 9 NADH [mitochondria]
   Genes: HADHB

122. (No8) (HMR_3411No8)
   1.3759e-06 prot_Q16836 [extracellular] + pmet_HMR_3411 [mitochondria] → 10 acetyl-CoA [mitochondria] + 8 FADH2 [mitochondria] + 9 H+ [mitochondria] + 9 NADH [mitochondria]
   Genes: HADH

123. (No9) (HMR_3411No9)
   1.8769e-05 prot_P42765 [extracellular] + pmet_HMR_3411 [mitochondria] → 10 acetyl-CoA [mitochondria] + 8 FADH2 [mitochondria] + 9 H+ [mitochondria] + 9 NADH [mitochondria]
   Genes: ACAA2

124. (No10) (HMR_3411No10)
   2.8637e-08 prot_Q9H845 [extracellular] + pmet_HMR_3411 [mitochondria] → 10 acetyl-CoA [mitochondria] + 8 FADH2 [mitochondria] + 9 H+ [mitochondria] + 9 NADH [mitochondria]
   Genes: ACAD9

125. (arm) (arm_HMR_3413)
   (8Z,11Z)-eicosadienoyl-CoA + 9 CoA + 7 FAD + 9 H2O + 9 NAD+ → pmet_HMR_3413  (mitochondria)
   Genes: ACAA1 or HSD17B10 or ACADVL or HADHA or ACADM or ECHS1 or HADHB or HADH or ACAA2 or ACAD9

126. (No1) (HMR_3413No1)
   1.8769e-05 prot_P09110 [extracellular] + pmet_HMR_3413 [mitochondria] → 10 acetyl-CoA [mitochondria] + 7 FADH2 [mitochondria] + 9 H+ [mitochondria] + 9 NADH [mitochondria]
   Genes: ACAA1

127. (No2) (HMR_3413No2)
   1.3759e-06 prot_Q99714 [extracellular] + pmet_HMR_3413 [mitochondria] → 10 acetyl-CoA [mitochondria] + 7 FADH2 [mitochondria] + 9 H+ [mitochondria] + 9 NADH [mitochondria]
   Genes: HSD17B10

128. (No3) (HMR_3413No3)
   6.825e-06 prot_P49748 [extracellular] + pmet_HMR_3413 [mitochondria] → 10 acetyl-CoA [mitochondria] + 7 FADH2 [mitochondria] + 9 H+ [mitochondria] + 9 NADH [mitochondria]
   Genes: ACADVL

129. (No4) (HMR_3413No4)
   2.3837e-06 prot_P40939 [extracellular] + pmet_HMR_3413 [mitochondria] → 10 acetyl-CoA [mitochondria] + 7 FADH2 [mitochondria] + 9 H+ [mitochondria] + 9 NADH [mitochondria]
   Genes: HADHA

130. (No5) (HMR_3413No5)
   1.4468e-05 prot_P11310 [extracellular] + pmet_HMR_3413 [mitochondria] → 10 acetyl-CoA [mitochondria] + 7 FADH2 [mitochondria] + 9 H+ [mitochondria] + 9 NADH [mitochondria]
   Genes: ACADM

131. (No6) (HMR_3413No6)
   4.9017e-08 prot_P30084 [extracellular] + pmet_HMR_3413 [mitochondria] → 10 acetyl-CoA [mitochondria] + 7 FADH2 [mitochondria] + 9 H+ [mitochondria] + 9 NADH [mitochondria]
   Genes: ECHS1

132. (No7) (HMR_3413No7)
   1.8769e-05 prot_P55084 [extracellular] + pmet_HMR_3413 [mitochondria] → 10 acetyl-CoA [mitochondria] + 7 FADH2 [mitochondria] + 9 H+ [mitochondria] + 9 NADH [mitochondria]
   Genes: HADHB

133. (No8) (HMR_3413No8)
   1.3759e-06 prot_Q16836 [extracellular] + pmet_HMR_3413 [mitochondria] → 10 acetyl-CoA [mitochondria] + 7 FADH2 [mitochondria] + 9 H+ [mitochondria] + 9 NADH [mitochondria]
   Genes: HADH

134. (No9) (HMR_3413No9)
   1.8769e-05 prot_P42765 [extracellular] + pmet_HMR_3413 [mitochondria] → 10 acetyl-CoA [mitochondria] + 7 FADH2 [mitochondria] + 9 H+ [mitochondria] + 9 NADH [mitochondria]
   Genes: ACAA2

135. (No10) (HMR_3413No10)
   2.8637e-08 prot_Q9H845 [extracellular] + pmet_HMR_3413 [mitochondria] → 10 acetyl-CoA [mitochondria] + 7 FADH2 [mitochondria] + 9 H+ [mitochondria] + 9 NADH [mitochondria]
   Genes: ACAD9

136. (arm) (arm_HMR_3414)
   (5Z,8Z,11Z)-eicosatrienoyl-CoA + 9 CoA + 6 FAD + 9 H2O + 9 NAD+ → pmet_HMR_3414  (mitochondria)
   Genes: ACAA1 or HSD17B10 or ACADVL or HADHA or ACADM or ECHS1 or HADHB or HADH or ACAA2 or ACAD9

137. (No1) (HMR_3414No1)
   1.8769e-05 prot_P09110 [extracellular] + pmet_HMR_3414 [mitochondria] → 10 acetyl-CoA [mitochondria] + 6 FADH2 [mitochondria] + 9 H+ [mitochondria] + 9 NADH [mitochondria]
   Genes: ACAA1

138. (No2) (HMR_3414No2)
   1.3759e-06 prot_Q99714 [extracellular] + pmet_HMR_3414 [mitochondria] → 10 acetyl-CoA [mitochondria] + 6 FADH2 [mitochondria] + 9 H+ [mitochondria] + 9 NADH [mitochondria]
   Genes: HSD17B10

139. (No3) (HMR_3414No3)
   6.825e-06 prot_P49748 [extracellular] + pmet_HMR_3414 [mitochondria] → 10 acetyl-CoA [mitochondria] + 6 FADH2 [mitochondria] + 9 H+ [mitochondria] + 9 NADH [mitochondria]
   Genes: ACADVL

140. (No4) (HMR_3414No4)
   2.3837e-06 prot_P40939 [extracellular] + pmet_HMR_3414 [mitochondria] → 10 acetyl-CoA [mitochondria] + 6 FADH2 [mitochondria] + 9 H+ [mitochondria] + 9 NADH [mitochondria]
   Genes: HADHA

141. (No5) (HMR_3414No5)
   1.4468e-05 prot_P11310 [extracellular] + pmet_HMR_3414 [mitochondria] → 10 acetyl-CoA [mitochondria] + 6 FADH2 [mitochondria] + 9 H+ [mitochondria] + 9 NADH [mitochondria]
   Genes: ACADM

142. (No6) (HMR_3414No6)
   4.9017e-08 prot_P30084 [extracellular] + pmet_HMR_3414 [mitochondria] → 10 acetyl-CoA [mitochondria] + 6 FADH2 [mitochondria] + 9 H+ [mitochondria] + 9 NADH [mitochondria]
   Genes: ECHS1

143. (No7) (HMR_3414No7)
   1.8769e-05 prot_P55084 [extracellular] + pmet_HMR_3414 [mitochondria] → 10 acetyl-CoA [mitochondria] + 6 FADH2 [mitochondria] + 9 H+ [mitochondria] + 9 NADH [mitochondria]
   Genes: HADHB

144. (No8) (HMR_3414No8)
   1.3759e-06 prot_Q16836 [extracellular] + pmet_HMR_3414 [mitochondria] → 10 acetyl-CoA [mitochondria] + 6 FADH2 [mitochondria] + 9 H+ [mitochondria] + 9 NADH [mitochondria]
   Genes: HADH

145. (No9) (HMR_3414No9)
   1.8769e-05 prot_P42765 [extracellular] + pmet_HMR_3414 [mitochondria] → 10 acetyl-CoA [mitochondria] + 6 FADH2 [mitochondria] + 9 H+ [mitochondria] + 9 NADH [mitochondria]
   Genes: ACAA2

146. (No10) (HMR_3414No10)
   2.8637e-08 prot_Q9H845 [extracellular] + pmet_HMR_3414 [mitochondria] → 10 acetyl-CoA [mitochondria] + 6 FADH2 [mitochondria] + 9 H+ [mitochondria] + 9 NADH [mitochondria]
   Genes: ACAD9

147. (arm) (arm_HMR_3416)
   (11Z)-docosenoyl-CoA + 10 CoA + 9 FAD + 10 H2O + 10 NAD+ → pmet_HMR_3416  (mitochondria)
   Genes: ACAA1 or HSD17B10 or ACADVL or HADHA or ACADM or ECHS1 or HADHB or HADH or ACAA2 or ACAD9

148. (No1) (HMR_3416No1)
   1.8769e-05 prot_P09110 [extracellular] + pmet_HMR_3416 [mitochondria] → 11 acetyl-CoA [mitochondria] + 9 FADH2 [mitochondria] + 10 H+ [mitochondria] + 10 NADH [mitochondria]
   Genes: ACAA1

149. (No2) (HMR_3416No2)
   1.5288e-06 prot_Q99714 [extracellular] + pmet_HMR_3416 [mitochondria] → 11 acetyl-CoA [mitochondria] + 9 FADH2 [mitochondria] + 10 H+ [mitochondria] + 10 NADH [mitochondria]
   Genes: HSD17B10

150. (No3) (HMR_3416No3)
   6.825e-06 prot_P49748 [extracellular] + pmet_HMR_3416 [mitochondria] → 11 acetyl-CoA [mitochondria] + 9 FADH2 [mitochondria] + 10 H+ [mitochondria] + 10 NADH [mitochondria]
   Genes: ACADVL

151. (No4) (HMR_3416No4)
   2.3837e-06 prot_P40939 [extracellular] + pmet_HMR_3416 [mitochondria] → 11 acetyl-CoA [mitochondria] + 9 FADH2 [mitochondria] + 10 H+ [mitochondria] + 10 NADH [mitochondria]
   Genes: HADHA

152. (No5) (HMR_3416No5)
   1.4468e-05 prot_P11310 [extracellular] + pmet_HMR_3416 [mitochondria] → 11 acetyl-CoA [mitochondria] + 9 FADH2 [mitochondria] + 10 H+ [mitochondria] + 10 NADH [mitochondria]
   Genes: ACADM

153. (No6) (HMR_3416No6)
   4.9017e-08 prot_P30084 [extracellular] + pmet_HMR_3416 [mitochondria] → 11 acetyl-CoA [mitochondria] + 9 FADH2 [mitochondria] + 10 H+ [mitochondria] + 10 NADH [mitochondria]
   Genes: ECHS1

154. (No7) (HMR_3416No7)
   1.8769e-05 prot_P55084 [extracellular] + pmet_HMR_3416 [mitochondria] → 11 acetyl-CoA [mitochondria] + 9 FADH2 [mitochondria] + 10 H+ [mitochondria] + 10 NADH [mitochondria]
   Genes: HADHB

155. (No8) (HMR_3416No8)
   1.5288e-06 prot_Q16836 [extracellular] + pmet_HMR_3416 [mitochondria] → 11 acetyl-CoA [mitochondria] + 9 FADH2 [mitochondria] + 10 H+ [mitochondria] + 10 NADH [mitochondria]
   Genes: HADH

156. (No9) (HMR_3416No9)
   1.8769e-05 prot_P42765 [extracellular] + pmet_HMR_3416 [mitochondria] → 11 acetyl-CoA [mitochondria] + 9 FADH2 [mitochondria] + 10 H+ [mitochondria] + 10 NADH [mitochondria]
   Genes: ACAA2